iFF708 (Sophlechim/Modelagem-in-silico-de-plataformas-microbianas-em-escala-gen-mica): Riboflavin metabolism
Organism: Saccharomyces cerevisiae S288C
11 reactions and 6 genes.

- ATP_C10H16N5O13P3 + riboflavin_C17H20N4O6 => ADP_C10H15N5O10P2 + FMN_C17H21N4O9P in the mitochondrion. Riboflavin kinase (EC 2.7.1.26), encoded by FMN1 [YDR236C].
- ATP_C10H16N5O13P3 + FMN_C17H21N4O9P => FAD_C27H33N9O15P2 + diphosphate_H4O7P2 in the mitochondrion. FAD synthetase (EC 2.7.7.2), no gene assigned.
- D-ribulose 5-phosphate_C5H11O8P => formate_CH2O2 + 3,4-dihydroxy-2-butanone 4-phosphate_C4H9O6P in the cytosol. 3,4-dihydroxy-2-butanone-4-phosphate synthase, no gene assigned.
- 3,4-dihydroxy-2-butanone 4-phosphate_C4H9O6P + 4-(1-D-ribitylamino)-5-amino-2,6-dihydroxypyrimidine_C9H16N4O6 => phosphate_H3O4P + 6,7-dimethyl-8-(1-D-ribityl)lumazine_C13H18N4O6 in the cytosol. Riboflavin synthase alpha chain (EC 2.5.1.9), encoded by RIB5 [YBR256C].
- GTP_C10H16N5O14P3 => 2,5-diamino-6-hydroxy-4-(5'-phosphoribosylamino)-pyrimidine_C9H16N5O8P + diphosphate_H4O7P2 + formate_CH2O2 in the cytosol. GTP cyclohydrolase-2 (EC 3.5.4.25), encoded by RIB1 [YBL033C].
- 2,5-diamino-6-hydroxy-4-(5'-phosphoribosylamino)-pyrimidine_C9H16N5O8P => NH3_H3N + 5-amino-6-(5-phosphoribosylamino)uracil_C9H15N4O9P in the cytosol. 5-amino-6-(5-phosphoribosylamino)uracil reductase (EC 1.1.1.193), encoded by RIB7 [YBR153W].
- NADPH_C21H30N7O17P3 + 5-amino-6-(5-phosphoribosylamino)uracil_C9H15N4O9P => 5-amino-6-(5'-phosphoribitylamino)uracil_C9H17N4O9P + NADP(+)_C21H28N7O17P3 in the cytosol. 5-amino-6-(5-phosphoribosylamino)uracil reductase (EC 1.1.1.193), encoded by RIB7 [YBR153W].
- 5-amino-6-(5'-phosphoribitylamino)uracil_C9H17N4O9P => phosphate_H3O4P + 4-(1-D-ribitylamino)-5-amino-2,6-dihydroxypyrimidine_C9H16N4O6 in the cytosol. Pyrimidine phosphatase, no gene assigned.
- riboflavin_C17H20N4O6 + ATP_C10H16N5O13P3 => ADP_C10H15N5O10P2 + FMN_C17H21N4O9P in the cytosol. Riboflavin kinase (EC 2.7.1.26), encoded by FMN1 [YDR236C].
- ATP_C10H16N5O13P3 + FMN_C17H21N4O9P => diphosphate_H4O7P2 + FAD_C27H33N9O15P2 in the cytosol. FAD synthetase (EC 2.7.7.2), encoded by FAD1 [YDL045C].
- FMN_C17H21N4O9P => riboflavin_C17H20N4O6 + phosphate_H3O4P in the cytosol. Acid phosphatase PHO11 (EC 3.1.3.2), encoded by PHO11 [YAR071W].

Genes: FMN1, RIB7, FAD1, RIB5, RIB1, PHO11